# Cardiolipin Biosynthesis CL(a-13:0/i-13:0/a-17:0/a-13:0)[rac] (SMP0556484)

Organism: Bos taurus
Category: Metabolite Pathway / Metabolic
Propagated by homology from SMP0379465

## Description
Cardiolipin (CL) is an important component of the inner mitochondrial membrane where it constitutes about 20% of the total lipid composition. It is essential for the optimal function of numerous enzymes that are involved in mitochondrial energy metabolism (Wikipedia). Cardiolipin biosynthesis occurs mainly in the mitochondria, but there also exists an alternative synthesis route for CDP-diacylglycerol that takes place in the endoplasmic reticulum. This second route may supplement this pathway. All membrane-localized enzymes are coloured dark green in the image. First, dihydroxyacetone phosphate (or glycerone phosphate) from glycolysis is used by the cytosolic enzyme glycerol-3-phosphate dehydrogenase [NAD(+)] to synthesize sn-glycerol 3-phosphate. Second, the mitochondrial outer membrane enzyme glycerol-3-phosphate acyltransferase esterifies an acyl-group to the sn-1 position of sn-glycerol 3-phosphate to form 1-acyl-sn-glycerol 3-phosphate (lysophosphatidic acid or LPA). Third, the enzyme 1-acyl-sn-glycerol-3-phosphate acyltransferase converts LPA into phosphatidic acid (PA or 1,2-diacyl-sn-glycerol 3-phosphate) by esterifying an acyl-group to the sn-2 position of the glycerol backbone. PA is then transferred to the inner mitochondrial membrane to continue cardiolipin synthesis. Fourth, magnesium-dependent phosphatidate cytidylyltransferase catalyzes the conversion of PA into CDP-diacylglycerol. Fifth, CDP-diacylglycerol--glycerol-3-phosphate 3-phosphatidyltransferase synthesizes phosphatidylglycerophosphate (PGP). Sixth, phosphatidylglycerophosphatase and protein-tyrosine phosphatase dephosphorylates PGP to form phosphatidylglycerol (PG). Last, cardiolipin synthase catalyzes the synthesis of cardiolipin by transferring a phosphatidyl group from a second CDP-diacylglycerol to PG. It requires a divalent metal cation cofactor.

## Proteins
Glycerol-3-phosphate dehydrogenase [NAD(+)], cytoplasmic (GPD1, Q5EA88); Glycerol-3-phosphate dehydrogenase [NAD(+)], cytoplasmic (GPD1, Q2HJE6); Phosphatidate cytidylyltransferase 2 (CDS2, A0JNC1); CDP-diacylglycerol--glycerol-3-phosphate 3-phosphatidyltransferase, mitochondrial (PGS1, Q2KJ28); Glycerol-3-phosphate acyltransferase; 1-Acyl-sn-glycerol-3-phosphate acyltransferase epsilon; Phosphatidylglycerophosphatase and protein-tyrosine phosphatase 1; Cardiolipin synthase

## Genes in the diagram
GPAM, AGPAT4, PTPMT1, CRLS1

## Metabolites
Anteisotridecanoyl-CoA; CDP-DG(a-13:0/i-13:0); CDP-DG(a-17:0/a-13:0); Coenzyme A; Cytidine monophosphate; Cytidine triphosphate; Dihydroxyacetone phosphate; Glycerol 3-phosphate; Hydrogen Ion; Isotridecanoyl-CoA; LysoPA(a-13:0/0:0); NAD; NADH; PA(a-13:0/i-13:0); PG(16:0/16:0); PGP(a-13:0/i-13:0); Phosphate; Pyrophosphate; Water

## Reactions among these elements
1. Dihydroxyacetone phosphate + NADH => Glycerol 3-phosphate + NAD; enzyme: Glycerol-3-phosphate dehydrogenase [NAD(+)], cytoplasmic (GPD1)
2. Anteisotridecanoyl-CoA + Glycerol 3-phosphate => Coenzyme A + LysoPA(a-13:0/0:0); enzyme: Glycerol-3-phosphate acyltransferase
3. LysoPA(a-13:0/0:0) + Isotridecanoyl-CoA => PA(a-13:0/i-13:0) + Coenzyme A; enzyme: 1-Acyl-sn-glycerol-3-phosphate acyltransferase epsilon
4. Cytidine triphosphate + PA(a-13:0/i-13:0) => Pyrophosphate + CDP-DG(a-13:0/i-13:0); enzyme: Phosphatidate cytidylyltransferase 2
5. CDP-DG(a-13:0/i-13:0) + Glycerol 3-phosphate => PGP(a-13:0/i-13:0) + Cytidine monophosphate; enzyme: CDP-diacylglycerol--glycerol-3-phosphate 3-phosphatidyltransferase, mitochondrial

## References
PMID 16305752, PMID 16276094, PMID 19393038